A KEGG organism pathway
Organism: Mycoplasmopsis bovis HB0801 (Prokaryotes > Bacteria > Mycoplasmatota > Mycoplasmopsis)
Projected from a reference pathway through KEGG orthologs, so not all of it need apply to this organism.

[Reactions]
* L-Aspartate => L-Asparagine. ATP + L-Aspartate + Ammonia <=> AMP + Diphosphate + L-Asparagine (R00483, EC 6.3.1.1). Catalysed by aspartate--ammonia ligase: asnA (Mbov_0071).
* Glycine <=> L-Serine. 5,10-Methylenetetrahydrofolate + Glycine + H2O <=> Tetrahydrofolate + L-Serine (R00945, EC 2.1.2.1). Catalysed by glycine hydroxymethyltransferase: glyA (Mbov_0077).

Name of this pathway: Cyanoamino acid metabolism - Mycoplasmopsis bovis HB0801
KEGG pathway mbi00460
Class: Metabolism > Metabolism of other amino acids
